100884.0 (lanl/friendlyNets): Pantothenate and CoA biosynthesis
Organism: Coprobacillus cateniformis
11 reactions and 9 genes.
The model file names no subsystems; reactions are grouped by the subsystem or pathway that their identifiers have in BiGG, VMH, KEGG or MetaCyc, so a group may be only a fragment of its pathway.

- apo-ACP + CoA <-> Adenosine 3-5-bisphosphate + ACP in the cytosol. CoA:apo-[acyl-carrier-protein] pantetheinephosphotransferase (EC 2.7.8.-, 2.7.8.7), encoded by EFW04337.1.
- PAN + ATP -> ADP + H+ + 4-phosphopantothenate in the cytosol. ATP:pantothenate 4'-phosphotransferase (EC 2.7.1.33), encoded by EFW03997.1.
- CTP + L-Cysteine + 4-phosphopantothenate -> (R)-4'-Phosphopantothenoyl-L-cysteine + PPi + CMP + 2 H+ in the cytosol. (R)-4'-Phosphopantothenate:L-cysteine ligase (EC 6.3.2.5), encoded by EFW03996.1.
- H+ + (R)-4'-Phosphopantothenoyl-L-cysteine -> CO2 + Phosphopantetheine in the cytosol. N-[(R)-4'-Phosphopantothenoyl]-L-cysteine carboxy-lyase (EC 4.1.1.36), encoded by EFW03995.1.
- Phosphopantetheine + ATP -> PPi + Dephospho-CoA in the cytosol. ATP:pantetheine-4'-phosphate adenylyltransferase (EC 2.7.7.3), encoded by EFW03900.1.
- Dephospho-CoA + ATP -> ADP + CoA + H+ in the cytosol. ATP:dephospho-CoA 3'-phosphotransferase (EC 2.7.1.24), encoded by EFW05616.1.
- ATP + L-Cysteine + 4-phosphopantothenate -> PPi + AMP + 2 H+ + (R)-4'-Phosphopantothenoyl-L-cysteine in the cytosol. (R)-4'-Phosphopantothenate:L-cysteine ligase (EC 6.3.2.5, 6.3.2.51), encoded by EFW03996.1.
- N-Pantothenoylcysteine + ATP -> ADP + H+ + (R)-4'-Phosphopantothenoyl-L-cysteine in the cytosol. ATP:pantothenate 4'-phosphotransferase (EC 2.7.1.33), encoded by EFW03997.1.
- Pantetheine + ATP -> ADP + H+ + Phosphopantetheine in the cytosol. ATP:pantothenate 4'-phosphotransferase (EC 2.7.1.33, 2.7.1.34), encoded by EFW03997.1.
- ALCTT + NADPH + H+ <-> NADP + 2,3-Dihydroxy-isovalerate in the cytosol. 2,3-Dihydroxy-3-methylbutanoate:NADP+ oxidoreductase (isomerizing) (EC 1.1.1.86), encoded by EFW03805.1.
- 2,3-Dihydroxy-isovalerate -> 3-Methyl-2-oxobutanoate + H2O in the cytosol. 2,3-Dihydroxy-3-methylbutanoate hydro-lyase (EC 4.2.1.9), encoded by EFW06587.1 or EFW03801.1.

Genes: EFW03996.1, EFW06587.1, EFW03801.1, EFW05616.1, EFW03900.1, EFW04337.1, EFW03997.1, EFW03995.1, EFW03805.1